Block_7_Print_Model (tkn-tub/bioelectrodynamics): Fatty acid oxidation, peroxisome
Organism: Homo sapiens
17 reactions and 4 genes.
The model file names no subsystems; reactions are grouped by the subsystem or pathway that their identifiers have in BiGG, VMH, KEGG or MetaCyc, so a group may be only a fragment of its pathway.

1. Beta Oxidation of Long Chain Fatty Acid (FAOXC241181x), EC 4.2.1.74
   3 CoA + 3 H2O + 3 NAD+ + Cis-15-Tetracosenoyl Coenzyme A + 3 Oxygen → 3 Acetyl Coenzyme A + 3 Hydrogen Peroxide + 3 H+ + 3 NADH + Octadecenoyl Coenzyme A (N-C18:1 Coenzyme A)  (peroxisome)
   Genes: (HSD17B4 and ACAA1 and ACOX1) or (ACOX1 and ACAA1 and EHHADH)

2. Beta Oxidation of Long Chain Fatty Acid (FAOXC2442246x), EC 4.2.1.74
   CoA + H2O + NAD+ + Oxygen + (9Z,12Z,15Z,18Z)-Tetracosatetraenoyl Coenzyme A → Acetyl Coenzyme A + Adrenoyl Coenzyme A + Hydrogen Peroxide + H+ + NADH  (peroxisome)
   Genes: (ACOX1 and HSD17B4 and ACAA1) or (ACOX1 and ACAA1 and EHHADH)

3. Beta Oxidation of Long Chain Fatty Acid (FAOXC2242046x), EC 4.2.1.74
   Adrenoyl Coenzyme A + CoA + H2O + NAD+ + Oxygen → Acetyl Coenzyme A + Arachidonoyl Coenzyme A + Hydrogen Peroxide + H+ + NADH  (peroxisome)
   Genes: (HSD17B4 and ACAA1 and ACOX1) or (ACOX1 and ACAA1 and EHHADH)

4. Beta Oxidation of Long Chain Fatty Acid (FAOXC2452253x), EC 4.2.1.74
   CoA + H2O + NAD+ + Oxygen + (9Z,12Z,15Z,18Z,21Z)-Tetracosapentaenoyl Coenzyme A → Acetyl Coenzyme A + Docosa-7,10,13,16,19-All-Cis-Pentaenoyl Coenzyme A + Hydrogen Peroxide + H+ + NADH  (peroxisome)
   Genes: (HSD17B4 and ACAA1 and ACOX1) or (ACAA1 and ACOX1 and EHHADH)

5. Beta Oxidation of Long Chain Fatty Acid (FAOXC2452256x), EC 4.2.1.74
   CoA + H2O + NAD+ + Oxygen + Tetracosa-6,9,12,15,18-All-Cis-Pentaenoyl Coenzyme A → Acetyl Coenzyme A + (4Z,7Z,10Z,13Z,16Z)-Docosapentaenoyl Coenzyme A + Hydrogen Peroxide + H+ + NADH  (peroxisome)
   Genes: (HSD17B4 and ACAA1 and ACOX1) or (ACAA1 and ACOX1 and EHHADH)

6. Beta Oxidation of Long Chain Fatty Acid (FAOXC2251836x), EC 4.2.1.74
   2 CoA + (4Z,7Z,10Z,13Z,16Z)-Docosapentaenoyl Coenzyme A + 2 H2O + 2 NAD+ → 2 Acetyl Coenzyme A + 2 H+ + Gamma-Linolenoyl Coenzyme A + 2 NADH  (peroxisome)
   Genes: (HSD17B4 and ACAA1 and ACOX1) or (ACOX1 and ACAA1 and EHHADH)

7. Beta Oxidation of Long Chain Fatty Acid (FAOXC183806x), EC 4.2.1.74
   5 CoA + 5 H2O + Gamma-Linolenoyl Coenzyme A + 5 NAD+ + 2 Oxygen → 5 Acetyl Coenzyme A + 2 Hydrogen Peroxide + 5 H+ + 5 NADH + Octanoyl Coenzyme A (N-C8:0 Coenzyme A)  (peroxisome)
   Genes: (HSD17B4 and ACAA1 and ACOX1) or (ACAA1 and ACOX1 and EHHADH)

8. Beta Oxidation of Long Chain Fatty Acid (FAOXC2252053x), EC 4.2.1.74
   CoA + (4Z,7Z,10Z,13Z,16Z)-Docosapentaenoyl Coenzyme A + H2O + NAD+ + Oxygen → Acetyl Coenzyme A + Hydrogen Peroxide + H+ + NADH + Eicosa-5,8,11,14,17-All-Cis-Pentaenoyl Coenzyme A  (peroxisome)
   Genes: (ACOX1 and HSD17B4 and ACAA1) or (ACAA1 and ACOX1 and EHHADH)

9. Beta Oxidation of Long Chain Fatty Acid (FAOXC2051843x), EC 4.2.1.74
   CoA + H2O + NAD+ + Eicosa-5,8,11,14,17-All-Cis-Pentaenoyl Coenzyme A → Acetyl Coenzyme A + H+ + NADH + Stearidonoyl Coenzyme A  (peroxisome)
   Genes: (ACAA1 and ACOX1 and EHHADH) or (ACOX1 and HSD17B4 and ACAA1)

10. Beta Oxidation of Long Chain Fatty Acid (FAOXC18480x), EC 4.2.1.74
   5 CoA + 5 H2O + 5 NAD+ + Oxygen + Stearidonoyl Coenzyme A → 5 Acetyl Coenzyme A + Hydrogen Peroxide + 5 H+ + 5 NADH + Octanoyl Coenzyme A (N-C8:0 Coenzyme A)  (peroxisome)
   Genes: (ACOX1 and HSD17B4 and ACAA1) or (ACAA1 and ACOX1 and EHHADH)

11. Beta Oxidation of Long Chain Fatty Acid (FAOXC246226x), EC 4.2.1.74
   CoA + H2O + NAD+ + Oxygen + Tetracosa-6,9,12,15,18,21-All-Cis-Hexaenoyl Coenzyme A → Acetyl Coenzyme A + Cervonyl Coenzyme A + Hydrogen Peroxide + H+ + NADH  (peroxisome)
   Genes: (HSD17B4 and ACAA1 and ACOX1) or (ACAA1 and ACOX1 and EHHADH)

12. Beta Oxidation of Long Chain Fatty Acid (FAOXC226205x), EC 4.2.1.74
   Cervonyl Coenzyme A + CoA + H2O + NAD+ → Acetyl Coenzyme A + H+ + NADH + Eicosa-5,8,11,14,17-All-Cis-Pentaenoyl Coenzyme A  (peroxisome)
   Genes: (HSD17B4 and ACAA1 and ACOX1) or (ACAA1 and ACOX1 and EHHADH)

13. Beta Oxidation of Long Chain Fatty Acid (FAOXC260240x), EC 4.2.1.74
   CoA + H2O + Hexacosanoyl Coenzyme A + NAD+ + Oxygen → Acetyl Coenzyme A + Hydrogen Peroxide + H+ + NADH + Tetracosanoyl Coenzyme A  (peroxisome)
   Genes: (HSD17B4 and ACAA1 and ACOX1) or (ACOX1 and ACAA1 and EHHADH)

14. Beta Oxidation of Long Chain Fatty Acid (FAOXC240200x), EC 4.2.1.74
   2 CoA + 2 H2O + 2 NAD+ + 2 Oxygen + Tetracosanoyl Coenzyme A → 2 Acetyl Coenzyme A + Arachidoyl Coenzyme A + 2 Hydrogen Peroxide + 2 H+ + 2 NADH  (peroxisome)
   Genes: (ACOX1 and HSD17B4 and ACAA1) or (ACAA1 and ACOX1 and EHHADH)

15. Beta Oxidation of Long Chain Fatty Acid (FAOXC200180x), EC 4.2.1.74
   Arachidoyl Coenzyme A + CoA + H2O + NAD+ + Oxygen → Acetyl Coenzyme A + Hydrogen Peroxide + H+ + NADH + Stearoyl Coenzyme A (N-C18:0 Coenzyme A)  (peroxisome)
   Genes: (HSD17B4 and ACAA1 and ACOX1) or (ACOX1 and ACAA1 and EHHADH)

16. Beta Oxidation of Long Chain Fatty Acid (FAOXC180x), EC 2.3.1.16
   CoA + H2O + NAD+ + Oxygen + Stearoyl Coenzyme A (N-C18:0 Coenzyme A) → Acetyl Coenzyme A + Hydrogen Peroxide + H+ + NADH + Palmitoyl Coenzyme A (N-C16:0 Coenzyme A)  (peroxisome)
   Genes: (ACOX1 and HSD17B4 and ACAA1) or (ACOX1 and ACAA1 and EHHADH)

17. Beta Oxidation of Long Chain Fatty Acid (FAOXC16080x), EC 4.2.1.74
   4 CoA + 4 H2O + 4 NAD+ + 4 Oxygen + Palmitoyl Coenzyme A (N-C16:0 Coenzyme A) → 4 Acetyl Coenzyme A + 4 Hydrogen Peroxide + 4 H+ + 4 NADH + Octanoyl Coenzyme A (N-C8:0 Coenzyme A)  (peroxisome)
   Genes: (ACOX1 and HSD17B4 and ACAA1) or (ACOX1 and ACAA1 and EHHADH)